One subsystem of EMBL GEMs Cardiobacterium hominis ATCC 15826, a genome-scale metabolic model of Cardiobacterium hominis ATCC 15826: 5 reactions and 6 genes.
The model file names no subsystems; reactions are grouped by the subsystem or pathway that their identifiers have in BiGG, VMH, KEGG or MetaCyc, so a group may be only a fragment of its pathway.

1. Malic enzyme (NADP), EC 1.1.1.40
   L-Malate + NADP+ => CO2 + NADPH + Pyruvate  (cytosol)
   Genes: EL199_RS00990

2. Inorganic diphosphatase, EC 3.6.1.1
   H2O + Diphosphate => H+ + 2 Phosphate  (cytosol)
   Genes: EL199_RS04820 or EL199_RS10100 or surE

3. Inorganic triphosphatase, EC 3.6.1.25
   H2O + Inorganic triphosphate => H+ + Phosphate + Diphosphate  (cytosol)
   Genes: EL199_RS04820 or surE

4. Phosphoenolpyruvate carboxylase, EC 4.1.1.31
   CO2 + H2O + Phosphoenolpyruvate => H+ + Oxaloacetate + Phosphate  (cytosol)
   Genes: ppc

5. Phosphoenolpyruvate carboxykinase, EC 4.1.1.49
   ATP + Oxaloacetate => ADP + CO2 + Phosphoenolpyruvate  (cytosol)
   Genes: pckA

Genes: EL199_RS00990, EL199_RS04820, EL199_RS10100, surE, ppc, pckA

Subsystem: Anaplerotic Reactions